One subsystem of Diaphorobacter-nitroreducens (paromita98/RECONSTRUCTION-OF-GENOME-SCALE-METABOLIC-MODEL), a genome-scale metabolic model of Diaphorobacter nitroreducens: 3 reactions and 1 gene.

1. 1-Carboxyvinyl carboxyphosphonate phosphorylmutase (decarboxylating), EC 2.7.8.23
   H+ + Carboxyphosphonoenolpyruvate <-> CO2 + (Hydroxyphosphinyl)pyruvate  (cytosol)
   Genes: NZ_CP016278_1_610114_609311

2. carboxyphosphonopyruvate carboxy-lyase, EC 2.7.8.23
   Carboxyphosphonopyruvate <-> 2 H+ + CO2 + (Hydroxyphosphinyl)pyruvate  (cytosol)
   Genes: NZ_CP016278_1_610114_609311

3. 1-carboxyvinyl carboxyphosphonate phosphorylmutase, EC 2.7.8.23
   3 H+ + Carboxyphosphonoenolpyruvate <-> Carboxyphosphonopyruvate  (cytosol)
   Genes: NZ_CP016278_1_610114_609311

Subsystem: phosalacine biosynthesis